EMBL GEMs Cellulosimicrobium cellulans PSBB019: Lipopolysaccharide Biosynthesis / Recycling
Organism: Cellulosimicrobium cellulans PSBB019
4 reactions.
The model file names no subsystems; reactions are grouped by the subsystem or pathway that their identifiers have in BiGG, VMH, KEGG or MetaCyc, so a group may be only a fragment of its pathway.

- Undecaprenyl phosphate + UDPgalactose -> UMP + Undecaprenyl-diphosphate-galactose in the cytosol. Galactosyltransferase LPS O antigen biosynthesis, no gene assigned.
- DTDP-L-rhamnose + Undecaprenyl-diphosphate-galactose -> DTDP + H+ + Undecaprenyl-diphosphate-galactose-rhamnose in the cytosol. Rhamnosyl transferase LPS O antigen biosynthesis, no gene assigned.
- GDP-D-mannose + Undecaprenyl-diphosphate-galactose-rhamnose -> GDP + H+ + Undecaprenyl-diphosphate-galactose-rhamnose-mannose in the cytosol. Mannosyl transferase LPS O antigen biosynthesis, no gene assigned.
- Undecaprenyl-diphosphate-galactose-rhamnose-mannose + CDP-abequose -> CDP + H+ + Undecaprenyl diphosphate galactose-rhamnose-mannose-abequose in the cytosol. Abequosyl transferase LPS O antigen biosynthesis, no gene assigned.